B_thetaiotaomicron_VPI5482 (cumbof/muODE): guanosine deoxyribonucleotides de novo biosynthesis II
Organism: an organism or community that the file does not name
16 reactions and 2 genes.

1. ATP:2'-deoxy-5-hydroxymethylcytidine-5'-diphosphate phosphotransferase (rxn00107_c0), EC 2.7.4.6
   ATP + 2'-Deoxy-5-hydroxymethylcytidine-5'-diphosphate <-> ADP + 2'-Deoxy-5-hydroxymethylcytidine-5'-triphosphate  (cytosol)
   Genes: NC_004663_1_4028

2. ATP:UDP phosphotransferase (rxn00117_c0), EC 2.7.4.6
   ATP + UDP <-> ADP + UTP  (cytosol)
   Genes: NC_004663_1_4028

3. Anaerobic Uridine desoxribonucleotide-triphosphate reductase (rxn90016_c0), EC 1.1.98.6
   H+ + UTP + Formate -> CO2 + H2O + dUTP  (cytosol)
   Genes: NC_004663_1_2051

4. ATP:dUDP phosphotransferase (rxn01678_c0), EC 2.7.4.6
   ATP + dUDP <-> ADP + dUTP  (cytosol)
   Genes: NC_004663_1_4028

5. ATP:GDP phosphotransferase (rxn00237_c0), EC 2.7.4.6
   ATP + GDP <-> ADP + GTP  (cytosol)
   Genes: NC_004663_1_4028

6. ATP:nucleoside-diphosphate phosphotransferase (rxn00238_c0), EC 2.7.4.6
   ATP + NDP <-> ADP + NTP  (cytosol)
   Genes: NC_004663_1_4028

7. ATP:CDP phosphotransferase (rxn00409_c0), EC 2.7.4.6
   ATP + CDP <-> ADP + CTP  (cytosol)
   Genes: NC_004663_1_4028

8. Anaerobic Cytosine desoxribonucleotide-triphosphate reductase (rxn90014_c0), EC 1.1.98.6
   H+ + Formate + CTP -> CO2 + H2O + dCTP  (cytosol)
   Genes: NC_004663_1_2051

9. ATP:dCDP phosphotransferase (rxn01673_c0), EC 2.7.4.6
   ATP + dCDP <-> ADP + dCTP  (cytosol)
   Genes: NC_004663_1_4028

10. ATP:IDP phosphotransferase (rxn00515_c0), EC 2.7.4.6
   ATP + IDP <-> ADP + ITP  (cytosol)
   Genes: NC_004663_1_4028

11. ATP:dADP phosphotransferase (rxn00839_c0), EC 2.7.4.6
   ATP + dADP <-> ADP + dATP  (cytosol)
   Genes: NC_004663_1_4028

12. ATP:dGDP phosphotransferase (rxn01353_c0), EC 2.7.4.6
   ATP + dGDP <-> ADP + dGTP  (cytosol)
   Genes: NC_004663_1_4028

13. ATP:dTDP phosphotransferase (rxn01512_c0), EC 2.7.4.6
   ATP + dTDP <-> ADP + TTP  (cytosol)
   Genes: NC_004663_1_4028

14. ATP:dIDP phosphotransferase (rxn02517_c0), EC 2.7.4.6
   ATP + dIDP <-> ADP + dITP  (cytosol)
   Genes: NC_004663_1_4028

15. Anaerobic Adenosine desoxribonucleotide-triphosphate reductase (rxn90013_c0), EC 1.1.98.6
   H+ + ATP + Formate -> CO2 + H2O + dATP  (cytosol)
   Genes: NC_004663_1_2051

16. Anaerobic Guanine desoxribonucleotide-triphosphate reductase (rxn90015_c0), EC 1.1.98.6
   H+ + Formate + GTP -> CO2 + H2O + dGTP  (cytosol)
   Genes: NC_004663_1_2051

Genes: NC_004663_1_4028, NC_004663_1_2051